1196181.4 (emmamglass/PATHGENN): Glycolysis / Gluconeogenesis
Organism: Listeria monocytogenes serotype 1/2a str. 04-5457
31 reactions and 68 genes.
The model file names no subsystems; reactions are grouped by the subsystem or pathway that their identifiers have in BiGG, VMH, KEGG or MetaCyc, so a group may be only a fragment of its pathway.
Identifiers like lmo:lmo1634 are KEGG genes, often of other species, which seem to stand in for this genome's matching genes.

1. ALCOHOL-DEHYDROG-RXN (rxn38034_c), EC 1.1.1.1, 1.1.1.71
   Ethanol + NAD ⇌ NADH + H+ + Acetaldehyde  (cytosol)
   Genes: lmo:lmo1634 or reh:H16_B1699 or btw:BF38_4662

2. Protein-N(pai)-phosphohistidine:sugar N(pai)-phosphotransferase (rxn15363_c), EC 2.7.1.69
   ALPHA-D-GLUCOSE + Protein N-pros-phosphohistidine ⇌ 6-O-phosphonato-alpha-D-glucopyranose + Protein histidine  (cytosol)
   Genes: lmn:LM5578_1099

3. Protein-N(pai)-phosphohistidine:sugar N(pai)-phosphotransferase (rxn06678_c), EC 2.7.1.69
   Salicin + Protein N-pros-phosphohistidine ⇌ Salicin-6P + Protein histidine  (cytosol)
   Genes: lmn:LM5578_1099

4. Salicin 6-phosphate glucohydrolase (rxn03482_c), EC 3.2.1.86
   Salicin-6P + H2O ⇌ Saligenin + beta-D-Glucose 6-phosphate  (cytosol)
   Genes: lmo:lmo0018 or lmn:LM5578_0305 or lmn:LM5578_0087 or lmn:LM5578_0316 or lmn:LM5578_0097 or lmn:LM5578_0564 or lmn:LM5578_0549 or sof:NCTC11214_02786 or lmn:LM5578_0357 or lmn:LM5578_0998 or lmo:lmo0739 or lmo:lmo0574 or lmoe:BN418_0341

5. Arbutin 6-phosphate glucohydrolase (rxn03481_c), EC 3.2.1.86
   Arbutin-6P + H2O ⇌ Quinol + beta-D-Glucose 6-phosphate  (cytosol)
   Genes: lmo:lmo0018 or lmn:LM5578_0305 or lmn:LM5578_0087 or lmn:LM5578_0316 or lmn:LM5578_0097 or lmn:LM5578_0564 or lmn:LM5578_0549 or sof:NCTC11214_02786 or lmn:LM5578_0357 or lmn:LM5578_0998 or lmo:lmo0739 or lmo:lmo0574 or lmoe:BN418_0341

6. Glucokinase (rxn33404_c), EC 2.7.1.1, 2.7.1.2
   ATP + beta-D-Glucose ⇌ ADP + H+ + beta-D-Glucose 6-phosphate  (cytosol)
   Genes: myl:C3E77_01360 or lmo:lmo1339 or bgl:bglu_1g08040 or lch:Lcho_3330 or fmo:C4N19_01680 or miu:ABE85_02535 or cbe:Cbei_4565 or masw:AM586_23275 or lmot:LMOSLCC2540_0038 or gym:GYMC10_4090 or rdp:RD2015_3675 or aqt:FN924_15425 or bce:BC0441

7. Glucose-6-Phosphate Isomerase (rxn34220_c), EC 5.1.3.15, 5.3.1.9
   D-glucose-6-phosphate ⇌ beta-D-Glucose 6-phosphate  (cytosol)
   Genes: erd:G7062_03030 or lmo:lmo2367

8. Glucose-6-Phosphate Isomerase (rxn33486_c), EC 5.3.1.9
   beta-D-Glucose 6-phosphate ⇌ D-fructose-6-phosphate  (cytosol)
   Genes: erd:G7062_03030 or lmo:lmo2367

9. Protein-N(pai)-phosphohistidine:sugar N(pai)-phosphotransferase (rxn06860_c), EC 2.7.1.69
   Ursin + Protein N-pros-phosphohistidine ⇌ Arbutin-6P + Protein histidine  (cytosol)
   Genes: lmn:LM5578_1099

10. ATP:alpha-D-glucose 6-phosphotransferase (rxn38359_c), EC 2.7.1.1, 2.7.1.2
   ATP + ALPHA-D-GLUCOSE ⇌ ADP + H+ + 6-O-phosphonato-alpha-D-glucopyranose  (cytosol)
   Genes: myl:C3E77_01360 or lmo:lmo1339 or bgl:bglu_1g08040 or lch:Lcho_3330 or fmo:C4N19_01680 or miu:ABE85_02535 or cbe:Cbei_4565 or masw:AM586_23275 or lmot:LMOSLCC2540_0038 or gym:GYMC10_4090 or rdp:RD2015_3675 or aqt:FN924_15425 or bce:BC0441

11. RXN-6182 (rxn38399_c), EC 5.3.1.9
   6-O-phosphonato-alpha-D-glucopyranose ⇌ 6-O-phosphonato-beta-D-fructofuranose  (cytosol)
   Genes: erd:G7062_03030 or lmo:lmo2367

12. 6-phosphofructokinase (rxn38004_c), EC 2.7.1.11
   ATP + 6-O-phosphonato-beta-D-fructofuranose ⇌ 1,6-di-O-phosphonato-beta-D-fructofuranose + ADP + H+  (cytosol)
   Genes: lmo:lmo1571

13. 1,6-Diphosphofructose aldolase (rxn38097_c), EC 4.1.2.13
   1,6-di-O-phosphonato-beta-D-fructofuranose ⇌ Glycerone-phosphate + Glyceraldehyde3-phosphate  (cytosol)
   Genes: lmo:lmo2134 or lmn:LM5578_0394 or lmo:lmo2133

14. Triosephosphate Isomerase (rxn33035_c), EC 5.3.1.1
   Glyceraldehyde3-phosphate ⇌ Glycerone-phosphate  (cytosol)
   Genes: lmn:LM5578_0381 or lmn:LM5578_2652

15. 3-phosphoglyceraldehyde dehydrogenase (rxn38113_c), EC 1.2.1.12, 1.2.1.59
   NAD + Phosphate + Glyceraldehyde3-phosphate ⇌ 1,3-Bisphospho-D-glycerate + NADH + H+  (cytosol)
   Genes: xyk:GT347_12830 or lmn:LM5578_2654

16. 3-PGK (rxn38257_c), EC 2.7.2.3
   3-Phosphoglycerate + ATP ⇌ ADP + 1,3-Bisphospho-D-glycerate  (cytosol)
   Genes: lmo:lmo2458 or dsd:GD606_04755

17. D-fructose 1,6-diphosphatase (rxn30665_c), EC 3.1.3.11
   H2O + 1,6-di-O-phosphonato-beta-D-fructofuranose ⇌ Phosphate + 6-O-phosphonato-beta-D-fructofuranose  (cytosol)
   Genes: lmo:lmo0830

18. Acetyl-Coa Synthetase (rxn30338_c), EC 6.2.1.1
   ATP + CoA + Acetate → PPi + AMP + Acetyl-CoA + H+  (cytosol)
   Genes: lmn:LM5578_0140 or llm:llmg_0627

19. DIHYDLIPACETRANS-RXN (rxn38077_c), EC 2.3.1.12
   Dihydrolipoamide + Acetyl-CoA ⇌ CoA + S-Acetyldihydrolipoamide  (cytosol)
   Genes: lmn:LM5578_1137

20. 2-(alpha-Hydroxyethyl)thiamine diphosphate:lipoamide (rxn34254_c), EC 1.2.4.1
   Lipoamide + 2-Hydroxyethyl-ThPP ⇌ TPP + S-Acetyldihydrolipoamide  (cytosol)
   Genes: lmo:lmo1052 or lmo:lmo1053

21. pyruvate dehydrogenase E1 component alpha subunit (rxn31361_c), EC 1.2.4.1, 2.2.1.6, 4.1.1.1
   TPP + Pyruvate + H+ → 2-Hydroxyethyl-ThPP + CO2  (cytosol)
   Genes: lmo:lmo1052 or lmo:lmo1053 or lmn:LM5578_2208 or lmn:LM5578_2185 or lmo:lmo1985

22. pyruvate synthase (rxn35453_c), EC 1.2.7.-, 1.2.7.1
   CoA + Pyruvate + 2 Oxidizedferredoxin ⇌ CO2 + Acetyl-CoA + H+ + 2 Reducedferredoxin  (cytosol)
   Genes: lmo:lmo0829

23. (S)-Lactate:NAD+ oxidoreductase (rxn34240_c), EC 1.1.1.27
   L-Lactate + NAD ⇌ NADH + Pyruvate + H+  (cytosol)
   Genes: tvu:AB849_006125 or lmn:LM5578_1814 or lmo:lmo1534 or lmo:lmo0210

24. ATP:pyruvate 2-O-phosphotransferase (rxn35242_c), EC 2.7.1.40
   ADP + Phosphoenolpyruvate + H+ ⇌ ATP + Pyruvate  (cytosol)
   Genes: lmo:lmo1570

25. Itp:Oxaloacetate Carboxy-Lyase (Adding Itp; Phosphoenolpyruvate-Forming) (rxn00519_c), EC 4.1.1.32
   Oxaloacetate + ITP → IDP + CO2 + Phosphoenolpyruvate  (cytosol)
   Genes: tbm:BK010_04020

26. Gtp:Oxaloacetate Carboxy-Lyase (Adding Gtp;Phosphoenolpyruvate-Forming) (rxn00305_c), EC 4.1.1.32
   Oxaloacetate + GTP ⇌ CO2 + GDP + Phosphoenolpyruvate  (cytosol)
   Genes: tbm:BK010_04020

27. 14-3-2-protein (rxn37953_c), EC 4.2.1.11
   2-Phospho-D-glycerate ⇌ H2O + Phosphoenolpyruvate  (cytosol)
   Genes: lmo:lmo2455

28. Aldose 1-epimerase (rxn34185_c), EC 5.1.3.3
   D-Glucose ⇌ beta-D-Glucose  (cytosol)
   Genes: lmn:LM5578_2671 or synp:Syn7502_02178

29. Phosphoglucomutase (rxn33867_c), EC 5.4.2.2, 5.4.2.5
   Glucose-1-phosphate ⇌ D-glucose-6-phosphate  (cytosol)
   Genes: lmn:LM5578_2670 or salx:SALLE_v1c03860

30. Enzyme N6-(Dihydrolipoyl)Lysine:Nad+ Oxidoreductase; Dihydrolipoyl Dehydrogenase (rxn31329_c), EC 1.8.1.4
   Dihydrolipoamide-E + NAD ⇌ Enzyme N6-(lipoyl)lysine + NADH + H+  (cytosol)
   Genes: lmo:lmo1055 or lmn:LM5578_1511

31. 2-Phospho-D-glycerate 2,3-phosphomutase (rxn35234_c), EC 5.4.2.1, 5.4.2.11, 5.4.2.12
   3-Phosphoglycerate ⇌ 2-Phospho-D-glycerate  (cytosol)
   Genes: strs:SSAL8618_05235 or lmn:LM5578_2651 or lmn:LM5578_2408